Nicotinate and nicotinamide metabolism in Gardnerella vaginalis
Subsystem of 2702.332 (emmamglass/bacterialvaginosis_interactions), a genome-scale metabolic model of Gardnerella vaginalis. It holds 12 reactions and 12 genes.
The model file names no subsystems; reactions are grouped by the subsystem or pathway that their identifiers have in BiGG, VMH, KEGG or MetaCyc, so a group may be only a fragment of its pathway.
The model names genes by KEGG entries, such as gva:HMPREF0424_0680. These are probably homologs, not this organism's own genes.

- ATP + NAD ⇌ NADP + ADP + H+ in the cytosol. Rxnbwi-19.X (EC 2.7.1.23), encoded by gva:HMPREF0424_0680.
- H2O + NAD → AMP + 2 H+ + Nicotinamide ribonucleotide in the cytosol. NAD diphosphatase (EC 3.6.1.22, 3.6.1.9), encoded by poc:NCTC13071_01717.
- Nicotinamide ribonucleotide + H2O ⇌ Nicotinate ribonucleotide + NH3 in the cytosol. Nicotinamide-D-ribonucleotide amidohydrolase (EC 3.5.1.42), encoded by gva:HMPREF0424_1022.
- PPi + Nicotinate ribonucleotide ⇌ PRPP + Niacin in the cytosol. Nicotinate Phosphoribosyltransferase (EC 2.4.2.11), encoded by gva:HMPREF0424_0330 or aaxa:NCTC10138_01451.
- H2O + Nicotinamide ⇌ Niacin + NH3 in the cytosol. Nicotinamidase (EC 3.5.1.19, 3.5.1.4), encoded by tep:TepRe1_1603.
- H2O + Deamido-NAD ⇌ AMP + 2 H+ + Nicotinate ribonucleotide in the cytosol. Deamino-NAD+ nucleotidohydrolase (EC 3.6.1.22, 3.6.1.9), encoded by poc:NCTC13071_01717.
- ATP + Nicotinate ribonucleotide → PPi + Deamido-NAD in the cytosol. Atp:Nicotinamide-Nucleotide Adenylyltransferase, Nucleus (EC 2.7.7.1, 2.7.7.18), encoded by gva:HMPREF0424_1016 or mul:MUL_3692 or ssan:NX02_26605.
- Deamido-NAD + H2O + ATP + L-Glutamine → NAD + PPi + AMP + L-Glutamate + 2 H+ in the cytosol. Nad(+) Synthase (Glutamine-Hydrolysing) (EC 6.3.5.1), encoded by gva:HMPREF0424_0887.
- H2O + Nicotinate ribonucleotide → Nicotinate D-ribonucleoside + Phosphate in the cytosol. Nicotinate D-ribonucleotide phosphohydrolase (EC 3.1.3.5), encoded by bana:BARAN1_0251.
- ATP + Nicotinamide ribonucleotide ⇌ NAD + PPi in the cytosol. Atp:Nicotinamide-Nucleotide Adenylyltransferase, Nucleus (EC 2.7.7.1, 2.7.7.18), encoded by gva:HMPREF0424_1016 or mul:MUL_3692 or ssan:NX02_26605.
- H2O + Nicotinamide ribonucleotide ⇌ Phosphate + N-Ribosylnicotinamide in the cytosol. Nicotinamide ribonucleotide phosphohydrolase (EC 3.1.3.5), encoded by bana:BARAN1_0251.
- N-Ribosylnicotinamide + H2O → Nicotinamide + beta-D-Ribofuranose + H+ in the cytosol. N-ribosylnicotinamide ribohydrolase (EC 3.2.2.-, 3.2.2.1), encoded by gvg:HMPREF0421_21146.